One subsystem of Path2Models BMID000000142590, a genome-scale metabolic model of Corynebacterium pseudotuberculosis 31: 5 reactions and 4 genes.
The model assigns no subsystems; reactions are grouped by the KEGG pathway of their KEGG reaction, so a group may be only a fragment of its pathway. Arrows are two-way because the pipeline did not curate directions.

reaction | equation | compartment | EC | gene rule | PMID
D-glyceraldehyde-3-phosphate aldose-ketose-isomerase | glycerone phosphate <=> D-glyceraldehyde 3-phosphate | intracellular | 5.3.1.1 | Cp31_1114 | -
1D-myo-inositol-3-phosphate lyase (isomerizing) | beta-D-glucose 6-phosphate(2-) <=> 1D-myo-inositol 3-phosphate(2-) | intracellular | 5.5.1.4 | Cp31_0079 | -
1D-myo-Inositol 3-phosphate phosphohydrolase | H2O + 1D-myo-inositol 3-phosphate(2-) <=> myo-inositol + phosphate | intracellular | 3.1.3.25 | Cp31_1217 or Cp31_1372 | -
1D-myo-Inositol 4-phosphate phosphohydrolase | H2O + 1D-myo-inositol 4-phosphate(2-) <=> myo-inositol + phosphate | intracellular | 3.1.3.25 | Cp31_1217 or Cp31_1372 | -
1D-myo-Inositol 1-phosphate phosphohydrolase | H2O + 1D-myo-inositol 1-phosphate(2-) <=> myo-inositol + phosphate | intracellular | 3.1.3.25 | Cp31_1217 or Cp31_1372 | -

Subsystem: Inositol phosphate metabolism